One subsystem of Path2Models BMID000000142414, a genome-scale metabolic model of secondary endosymbiont of Ctenarytaina eucalypti: 4 reactions and 3 genes.
The model assigns no subsystems; reactions are grouped by the KEGG pathway of their KEGG reaction, so a group may be only a fragment of its pathway. Arrows are two-way because the pipeline did not curate directions.

- a 1,2-diacylglycerol-3-phosphate + CoA ⇌ 1-acyl-sn-glycerol 3-phosphate + acyl-CoA in the intracellular. acyl-CoA:1-acyl-sn-glycerol-3-phosphate 2-O-acyltransferase (EC 2.3.1.51), encoded by A359_06620. KEGG R02241.
- CoA + 1-acyl-sn-glycerol 3-phosphate ⇌ acyl-CoA + sn-glycerol 3-phosphate(2-) in the intracellular. acyl-CoA:sn-glycerol-3-phosphate 1-O-acyltransferase (EC 2.3.1.15), encoded by A359_06640. KEGG R00851.
- H(+) + NADH(2-) + glycerone ⇌ NAD(+) + alditol in the intracellular. glycerol:NAD+ 2-oxidoreductase (EC 1.1.1.1, 1.1.1.14, 1.1.1.287, 1.1.1.6, 1.1.99.22), encoded by A359_01390. KEGG R01034.
- H(+) + glycerone + NADPH ⇌ NADP(+) + alditol in the intracellular. glycerol:NADP+ 2-oxidoreductase (glycerone-forming) (EC 1.1.1.-, 1.1.1.156), encoded by A359_01390. KEGG R01039.

Genes: A359_06620, A359_06640, A359_01390

Subsystem: Glycerolipid metabolism